Biosynthesis of secondary metabolites - Leptothrix cholodnii (part 3 of 3)
KEGG pathway lch01110
Organism: Leptothrix cholodnii (Prokaryotes > Bacteria > Betaproteobacteria > Leptothrix)
Derived from the reference map by orthology, which does not show that the pathway is active here.

Further reactions:
* ATP + Glycerol <=> ADP + sn-Glycerol 3-phosphate (R00847, EC 2.7.1.30). Catalysed by glycerol kinase: Lcho_3223.
* ATP + Glycerone <=> ADP + Glycerone phosphate (R01011, EC 2.7.1.29). Catalysed by glycerone kinase: Lcho_0893.
* Links D-Glyceraldehyde and D-Glycerate. D-Glyceraldehyde + NAD+ + H2O <=> D-Glycerate + NADH + H+ (R01752, EC 1.2.1.3). Catalysed by aldehyde dehydrogenase (NAD+): Lcho_0928.
* CDP-diacylglycerol <=> Phosphatidylserine. CDP-diacylglycerol + L-Serine <=> CMP + Phosphatidylserine (R01800, EC 2.7.8.8). Catalysed by CDP-diacylglycerol---serine O-phosphatidyltransferase: Lcho_2890.
* Phosphatidylserine <=> Phosphatidylethanolamine. Phosphatidylserine <=> Phosphatidylethanolamine + CO2 (R02055, EC 4.1.1.65). Catalysed by phosphatidylserine decarboxylase: Lcho_3604, Lcho_4251.
* Phosphatidate <=> CDP-diacylglycerol. CTP + Phosphatidate <=> Diphosphate + CDP-diacylglycerol (R01799, EC 2.7.7.41). Catalysed by phosphatidate cytidylyltransferase: Lcho_2845.
* Phosphatidate <=> 1-Acyl-sn-glycerol 3-phosphate. Phosphatidate + CoA <=> 1-Acyl-sn-glycerol 3-phosphate + Acyl-CoA (R02241, EC 2.3.1.51). Catalysed by 1-acyl-sn-glycerol-3-phosphate acyltransferase: Lcho_0213, Lcho_3957.
* 1,2-Diacyl-sn-glycerol <=> Phosphatidate. ATP + 1,2-Diacyl-sn-glycerol <=> ADP + Phosphatidate (R02240, EC 2.7.1.107). Catalysed by diacylglycerol kinase (ATP): Lcho_2898.
* ADP <=> ATP. ATP + NDP <=> ADP + Nucleoside triphosphate (R00331, EC 2.7.4.6). Catalysed by nucleoside-diphosphate kinase: Lcho_2872.
* L-Glutamate 5-semialdehyde <=> L-Glutamyl 5-phosphate. L-Glutamate 5-semialdehyde + Orthophosphate + NADP+ <=> L-Glutamyl 5-phosphate + NADPH + H+ (R03313, EC 1.2.1.41). Catalysed by glutamate-5-semialdehyde dehydrogenase: Lcho_4007.
* N-Acetyl-L-glutamate 5-semialdehyde <=> N-Acetyl-L-glutamate 5-phosphate. N-Acetyl-L-glutamate 5-semialdehyde + Orthophosphate + NADP+ <=> N-Acetyl-L-glutamate 5-phosphate + NADPH + H+ (R03443, EC 1.2.1.38). Catalysed by N-acetyl-gamma-glutamyl-phosphate reductase: Lcho_0196.
* L-Ornithine <=> L-Proline. L-Ornithine <=> L-Proline + Ammonia (R00671, EC 4.3.1.12). Catalysed by ornithine cyclodeaminase: Lcho_0279.
* sn-Glycerol 3-phosphate <=> Glycerone phosphate. sn-Glycerol 3-phosphate + NAD+ <=> Glycerone phosphate + NADH + H+ (R00842, EC 1.1.1.94). Catalysed by glycerol-3-phosphate dehydrogenase (NAD(P)+): Lcho_3814.
* sn-Glycerol 3-phosphate <=> Glycerone phosphate. sn-Glycerol 3-phosphate + NADP+ <=> Glycerone phosphate + NADPH + H+ (R00844, EC 1.1.1.94). Catalysed by glycerol-3-phosphate dehydrogenase (NAD(P)+): Lcho_3814.
* sn-Glycerol 3-phosphate <=> Glycerone phosphate. sn-Glycerol 3-phosphate + FAD <=> Glycerone phosphate + FADH2 (R00848, EC 1.1.5.3). Catalysed by glycerol-3-phosphate dehydrogenase: Lcho_3221; glycerol-3-phosphate dehydrogenase subunit C: Lcho_2673.
* sn-Glycerol 3-phosphate <=> 1-Acyl-sn-glycerol 3-phosphate. Acyl phosphate + sn-Glycerol 3-phosphate <=> 1-Acyl-sn-glycerol 3-phosphate + Orthophosphate (R12241, EC 2.3.1.275). Catalysed by acyl phosphate:glycerol-3-phosphate acyltransferase: Lcho_2586.
* D-Ribulose 5-phosphate <=> D-Xylulose 5-phosphate (R01529, EC 5.1.3.1). Catalysed by ribulose-phosphate 3-epimerase: Lcho_3756, Lcho_3899.
* 2-Polyprenyl-6-methoxyphenol <=> 2-Polyprenyl-6-methoxy-1,4-benzoquinone. 2-Polyprenyl-6-methoxyphenol + Oxygen <=> 2-Polyprenyl-6-methoxy-1,4-benzoquinone + H2O (R08773, EC 1.14.13.-). Catalysed by 2-octaprenyl-6-methoxyphenol hydroxylase: Lcho_3522.
* 2-Polyprenyl-6-methoxy-1,4-benzoquinone <=> 2-Polyprenyl-3-methyl-6-methoxy-1,4-benzoquinone. 2-Polyprenyl-6-methoxy-1,4-benzoquinone + S-Adenosyl-L-methionine <=> 2-Polyprenyl-3-methyl-6-methoxy-1,4-benzoquinone + S-Adenosyl-L-homocysteine (R08774). Catalysed by demethylmenaquinone methyltransferase / 2-methoxy-6-polyprenyl-1,4-benzoquinol methylase: Lcho_3512.
* 2-Polyprenyl-3-methyl-6-methoxy-1,4-benzoquinone <=> 2-Polyprenyl-3-methyl-5-hydroxy-6-methoxy-1,4-benzoquinone. 2-Polyprenyl-3-methyl-6-methoxy-1,4-benzoquinone + Reduced acceptor + Oxygen <=> 2-Polyprenyl-3-methyl-5-hydroxy-6-methoxy-1,4-benzoquinone + Acceptor + H2O (R08775, EC 1.14.13.-). Catalysed by 3-demethoxyubiquinol 3-hydroxylase: Lcho_3414.
* D-Fructose 6-phosphate <=> D-Fructose 1,6-bisphosphate. ATP + D-Fructose 6-phosphate <=> ADP + D-Fructose 1,6-bisphosphate (R00756, EC 2.7.1.11). Catalysed by ATP-dependent phosphofructokinase / diphosphate-dependent phosphofructokinase: Lcho_0041, Lcho_3976.
* D-Fructose 1,6-bisphosphate <=> Glycerone phosphate + D-Glyceraldehyde 3-phosphate (R01068, EC 4.1.2.13). Catalysed by fructose-bisphosphate aldolase, class II: Lcho_0361, Lcho_3751; fructose-bisphosphate aldolase, class I: Lcho_0886.
* D-Glyceraldehyde 3-phosphate <=> Glycerone phosphate (R01015, EC 5.3.1.1). Catalysed by triosephosphate isomerase (TIM): Lcho_1499.
* D-Glyceraldehyde 3-phosphate <=> 3-Phospho-D-glyceroyl phosphate. D-Glyceraldehyde 3-phosphate + Orthophosphate + NAD+ <=> 3-Phospho-D-glyceroyl phosphate + NADH + H+ (R01061, EC 1.2.1.12). Catalysed by glyceraldehyde 3-phosphate dehydrogenase (phosphorylating): Lcho_0221.
* D-Glyceraldehyde 3-phosphate + D-Fructose 6-phosphate <=> D-Erythrose 4-phosphate + D-Xylulose 5-phosphate. D-Fructose 6-phosphate + D-Glyceraldehyde 3-phosphate <=> D-Erythrose 4-phosphate + D-Xylulose 5-phosphate (R01067, EC 2.2.1.1). Catalysed by transketolase: Lcho_0220, Lcho_0412, Lcho_3753, Lcho_4274, Lcho_4275.
* D-Glyceraldehyde 3-phosphate + Sedoheptulose 7-phosphate <=> D-Xylulose 5-phosphate + D-Ribose 5-phosphate. Sedoheptulose 7-phosphate + D-Glyceraldehyde 3-phosphate <=> D-Ribose 5-phosphate + D-Xylulose 5-phosphate (R01641, EC 2.2.1.1). Catalysed by transketolase: Lcho_0220, Lcho_0412, Lcho_3753, Lcho_4274, Lcho_4275.
* D-Ribose 5-phosphate <=> 5-Phospho-alpha-D-ribose 1-diphosphate. ATP + D-Ribose 5-phosphate <=> AMP + 5-Phospho-alpha-D-ribose 1-diphosphate (R01049, EC 2.7.6.1). Catalysed by ribose-phosphate pyrophosphokinase: Lcho_2496, Lcho_3498.
* D-Ribose 5-phosphate <=> D-Ribulose 5-phosphate (R01056, EC 5.3.1.6). Catalysed by ribose 5-phosphate isomerase A: Lcho_1056; ribose 5-phosphate isomerase B: Lcho_0410.
* D-Glyceraldehyde 3-phosphate + Sedoheptulose 7-phosphate <=> D-Erythrose 4-phosphate + D-Fructose 6-phosphate. Sedoheptulose 7-phosphate + D-Glyceraldehyde 3-phosphate <=> D-Erythrose 4-phosphate + D-Fructose 6-phosphate (R08575, EC 2.2.1.2). Catalysed by transaldolase: Lcho_0935, Lcho_3386.
* D-Fructose 6-phosphate <=> D-Fructose 1,6-bisphosphate. D-Fructose 1,6-bisphosphate + H2O <=> D-Fructose 6-phosphate + Orthophosphate (R00762, EC 3.1.3.11). Catalysed by fructose-1,6-bisphosphatase I / sedoheptulose-1,7-bisphosphatase: Lcho_3755; fructose-1,6-bisphosphatase I: Lcho_1763.
* D-Fructose 6-phosphate <=> D-Fructose 1,6-bisphosphate. Diphosphate + D-Fructose 6-phosphate <=> Orthophosphate + D-Fructose 1,6-bisphosphate (R00764, EC 2.7.1.90). Catalysed by ATP-dependent phosphofructokinase / diphosphate-dependent phosphofructokinase: Lcho_0041, Lcho_3976.
* L-2-Aminoadipate <=> 2-Oxoadipate. L-2-Aminoadipate + 2-Oxoglutarate <=> 2-Oxoadipate + L-Glutamate (R01939, EC 2.6.1.39). Catalysed by 2-aminoadipate transaminase: Lcho_3539.
* 2-Oxoadipate <=> Glutaryl-CoA. 2-Oxoadipate + CoA + NAD+ <=> Glutaryl-CoA + CO2 + NADH + H+ (R01933, EC 1.2.1.-). Catalysed by dihydrolipoyl dehydrogenase: Lcho_1648, Lcho_2881; 2-oxoglutarate dehydrogenase E2 component (dihydrolipoamide succinyltransferase): Lcho_2883.
* Glutaryl-CoA <=> Crotonoyl-CoA. Glutaryl-CoA + Electron-transferring flavoprotein <=> Crotonoyl-CoA + Reduced electron-transferring flavoprotein + CO2 (R02488, EC 1.3.8.6). Catalysed by glutaryl-CoA dehydrogenase: Lcho_1193.
* Indole <=> L-Tryptophan. L-Serine + Indole <=> L-Tryptophan + H2O (R00674, EC 4.2.1.20). Catalysed by tryptophan synthase alpha chain: Lcho_1683; tryptophan synthase beta chain: Lcho_1682.
* L-Arginine <=> Urea + L-Ornithine. L-Arginine + H2O <=> L-Ornithine + Urea (R00551, EC 3.5.3.1). Catalysed by arginase: Lcho_2098.
* Urea-1-carboxylate <=> CO2. Urea-1-carboxylate + H2O <=> 2 CO2 + 2 Ammonia (R00005, EC 3.5.1.54). Catalysed by allophanate hydrolase: Lcho_3031.
* L-Arginine <=> Agmatine. L-Arginine <=> Agmatine + CO2 (R00566, EC 4.1.1.19). Catalysed by arginine decarboxylase: Lcho_1886.
* Propanoyl-CoA <=> (S)-Methylmalonyl-CoA. ATP + Propanoyl-CoA + HCO3- <=> ADP + Orthophosphate + (S)-Methylmalonyl-CoA (R01859, EC 6.4.1.3). Catalysed by propionyl-CoA carboxylase alpha subunit: Lcho_2693; propionyl-CoA carboxylase beta subunit: Lcho_2694.
* Prephenate <=> 3-(4-Hydroxyphenyl)pyruvate. Prephenate + NAD+ <=> 3-(4-Hydroxyphenyl)pyruvate + CO2 + NADH + H+ (R01728, EC 1.3.1.12). Catalysed by prephenate dehydrogenase: Lcho_0962.
* Isocitrate <=> 2-Oxoglutarate. Isocitrate + NAD+ <=> 2-Oxoglutarate + CO2 + NADH + H+ (R00709, EC 1.1.1.41). Catalysed by isocitrate dehydrogenase (NAD+): Lcho_4250.
* Isocitrate <=> Oxalosuccinate. Isocitrate + NADP+ <=> Oxalosuccinate + NADPH + H+ (R01899, EC 1.1.1.42). Catalysed by isocitrate dehydrogenase: Lcho_2769, Lcho_4382.
* Oxalosuccinate <=> 2-Oxoglutarate. Oxalosuccinate <=> 2-Oxoglutarate + CO2 (R00268, EC 1.1.1.42). Catalysed by isocitrate dehydrogenase: Lcho_2769, Lcho_4382.
* (S)-Malate <=> Fumarate. (S)-Malate <=> Fumarate + H2O (R01082, EC 4.2.1.2). Catalysed by fumarate hydratase, class I: Lcho_3065.
* D-Glucose 1-phosphate <=> alpha-D-Glucose 6-phosphate (R00959, EC 5.4.2.2). Catalysed by phosphoglucomutase: Lcho_1888.
* alpha-D-Glucose 6-phosphate <=> beta-D-Glucose 6-phosphate (R02739, EC 5.1.3.15, 5.3.1.9). Catalysed by glucose-6-phosphate 1-epimerase: Lcho_3975; glucose-6-phosphate isomerase: Lcho_3385.
* beta-D-Glucose 6-phosphate <=> D-Glucono-1,5-lactone 6-phosphate. beta-D-Glucose 6-phosphate + NADP+ <=> D-Glucono-1,5-lactone 6-phosphate + NADPH + H+ (R02736, EC 1.1.1.363, 1.1.1.49). Catalysed by glucose-6-phosphate 1-dehydrogenase: Lcho_3387.
* beta-D-Glucose 6-phosphate <=> D-Glucono-1,5-lactone 6-phosphate. beta-D-Glucose 6-phosphate + NAD+ <=> D-Glucono-1,5-lactone 6-phosphate + NADH + H+ (R10907, EC 1.1.1.363). Catalysed by glucose-6-phosphate 1-dehydrogenase: Lcho_3387.
* alpha-D-Glucose 6-phosphate <=> beta-D-Fructose 6-phosphate (R02740, EC 5.3.1.9). Catalysed by glucose-6-phosphate isomerase: Lcho_3385.
* alpha-D-Glucose 6-phosphate <=> D-Fructose 6-phosphate (R13199, EC 5.3.1.9). Catalysed by glucose-6-phosphate isomerase: Lcho_3385.
* D-Glucose 1-phosphate <=> D-Glucose 6-phosphate (R08639, EC 5.4.2.2). Catalysed by phosphoglucomutase: Lcho_1888.
* D-Glucose 6-phosphate <=> D-Glucose. ATP + D-Glucose <=> ADP + D-Glucose 6-phosphate (R00299, EC 2.7.1.2). Catalysed by glucokinase: Lcho_1691, Lcho_3330.
* D-Glucono-1,5-lactone <=> D-Gluconic acid. D-Glucono-1,5-lactone + H2O <=> D-Gluconic acid (R01519, EC 3.1.1.17). Catalysed by gluconolactonase: Lcho_0714, Lcho_1111.
* D-Gluconic acid <=> 6-Phospho-D-gluconate. ATP + D-Gluconic acid <=> ADP + 6-Phospho-D-gluconate (R01737, EC 2.7.1.12). Catalysed by gluconokinase: Lcho_0327.
* D-Glucose 6-phosphate <=> D-Fructose 6-phosphate (R00771, EC 5.3.1.9). Catalysed by glucose-6-phosphate isomerase: Lcho_3385.
* 1D-myo-Inositol 3-phosphate <=> myo-Inositol. 1D-myo-Inositol 3-phosphate + H2O <=> myo-Inositol + Orthophosphate (R01187, EC 3.1.3.25). Catalysed by myo-inositol-1(or 4)-monophosphatase: Lcho_1218, Lcho_4316.
* myo-Inositol <=> 2,4,6/3,5-Pentahydroxycyclohexanone. myo-Inositol + NAD+ <=> 2,4,6/3,5-Pentahydroxycyclohexanone + NADH + H+ (R01183, EC 1.1.1.18). Catalysed by myo-inositol 2-dehydrogenase / D-chiro-inositol 1-dehydrogenase: Lcho_0840, Lcho_2412, Lcho_3282, Lcho_3283.
* Starch <=> D-Glucose 1-phosphate. Starch + Orthophosphate <=> Amylose + D-Glucose 1-phosphate (R02111, EC 2.4.1.1). Catalysed by glycogen phosphorylase: Lcho_1891; 4-alpha-glucanotransferase: Lcho_3896.
* L-Homoserine <=> O-Succinyl-L-homoserine. Succinyl-CoA + L-Homoserine <=> CoA + O-Succinyl-L-homoserine (R01777, EC 2.3.1.46). Catalysed by homoserine O-acetyltransferase/O-succinyltransferase: Lcho_0050, Lcho_0321.
* Succinate <=> Succinyl-CoA. ATP + Succinate + CoA <=> ADP + Orthophosphate + Succinyl-CoA (R00405, EC 6.2.1.5). Catalysed by succinyl-CoA synthetase alpha subunit: Lcho_0494, Lcho_2700; succinyl-CoA synthetase beta subunit: Lcho_0495, Lcho_2699.
* Succinate <=> Fumarate. Quinone + Succinate <=> Hydroquinone + Fumarate (R02164, EC 1.3.5.1). Catalysed by succinate dehydrogenase flavoprotein subunit: Lcho_2704; succinate dehydrogenase iron-sulfur subunit: Lcho_2703; succinate dehydrogenase cytochrome b subunit: Lcho_2706; succinate dehydrogenase membrane anchor subunit: Lcho_2705.
* L-Threonine <=> Glycine. L-Threonine <=> Glycine + Acetaldehyde (R00751, EC 4.1.2.48). Catalysed by threonine aldolase: Lcho_1555.
* L-Threonine <=> 2-Oxobutanoate. L-Threonine <=> 2-Oxobutanoate + Ammonia (R00996, EC 4.3.1.19). Catalysed by threonine dehydratase: Lcho_3416.
* Penicillin <=> 6-Aminopenicillanate. Penicillin + H2O <=> Carboxylate + 6-Aminopenicillanate (R02170, EC 3.5.1.11). Catalysed by penicillin G amidase: Lcho_1908.
* Fe-coproporphyrin III <=> Coproporphyrin III. Fe-coproporphyrin III + 2 H+ <=> Coproporphyrin III + Fe2+ (R11329, EC 4.99.1.9). Catalysed by protoporphyrin/coproporphyrin ferrochelatase: Lcho_2565.
* Aminofructose 6-phosphate <=> Iminoerythrose 4-phosphate. Aminofructose 6-phosphate + D-Ribose 5-phosphate <=> Iminoerythrose 4-phosphate + Sedoheptulose 7-phosphate (R06590, EC 2.2.1.1). Catalysed by transketolase: Lcho_0220, Lcho_0412, Lcho_3753, Lcho_4274, Lcho_4275.
* AMP <=> ADP. ATP + AMP <=> 2 ADP (R00127, EC 2.7.4.3). Catalysed by adenylate kinase: Lcho_2558.
* IMP <=> 1-(5'-Phosphoribosyl)-5-formamido-4-imidazolecarboxamide. IMP + H2O <=> 1-(5'-Phosphoribosyl)-5-formamido-4-imidazolecarboxamide (R01127, EC 3.5.4.10). Catalysed by phosphoribosylaminoimidazolecarboxamide formyltransferase / IMP cyclohydrolase: Lcho_0532.
* IMP <=> Xanthosine 5'-phosphate. IMP + NAD+ + H2O <=> Xanthosine 5'-phosphate + NADH + H+ (R01130, EC 1.1.1.205). Catalysed by IMP dehydrogenase: Lcho_2061.
* Xanthosine 5'-phosphate <=> Xanthosine. Xanthosine 5'-phosphate + H2O <=> Xanthosine + Orthophosphate (R02719, EC 3.1.3.5). Catalysed by 5'-nucleotidase: Lcho_3013; 5'/3'-nucleotidase: Lcho_1922; 5'-nucleotidase / UDP-sugar diphosphatase: Lcho_3214.
* Xanthosine <=> Xanthine. Xanthosine + Orthophosphate <=> Xanthine + alpha-D-Ribose 1-phosphate (R02297, EC 2.4.2.1). Catalysed by purine/pyrimidine-nucleoside phosphorylase: Lcho_0913.
* L-Asparagine <=> L-Aspartate. L-Asparagine + H2O <=> L-Aspartate + Ammonia (R00485, EC 3.5.1.1, 3.5.1.38). Catalysed by L-asparaginase: Lcho_2081; glutamin-(asparagin-)ase: Lcho_2689.
* Sulfate <=> Adenylyl sulfate. ATP + Sulfate <=> Diphosphate + Adenylyl sulfate (R00529, EC 2.7.7.4). Catalysed by sulfate adenylyltransferase subunit 1: Lcho_2788; sulfate adenylyltransferase subunit 2: Lcho_2787.
* L-Asparagine <=> L-Aspartate. ATP + L-Aspartate + L-Glutamine + H2O <=> AMP + Diphosphate + L-Asparagine + L-Glutamate (R00578, EC 6.3.5.4). Catalysed by asparagine synthase (glutamine-hydrolysing): Lcho_1389.
* Ethanol <=> Acetaldehyde. Ethanol + NAD+ <=> Acetaldehyde + NADH + H+ (R00754, EC 1.1.1.1). Catalysed by S-(hydroxymethyl)glutathione dehydrogenase / alcohol dehydrogenase: Lcho_3255.
* 5-Phosphoribosylamine <=> 5-Phospho-alpha-D-ribose 1-diphosphate. 5-Phosphoribosylamine + Diphosphate + L-Glutamate <=> L-Glutamine + 5-Phospho-alpha-D-ribose 1-diphosphate + H2O (R01072, EC 2.4.2.14). Catalysed by amidophosphoribosyltransferase: Lcho_1688.
* L-Leucine <=> 4-Methyl-2-oxopentanoate. L-Leucine + 2-Oxoglutarate <=> 4-Methyl-2-oxopentanoate + L-Glutamate (R01090, EC 2.6.1.42). Catalysed by branched-chain amino acid aminotransferase: Lcho_1301.
* Butanoyl-CoA <=> Crotonoyl-CoA. Butanoyl-CoA + FAD <=> FADH2 + Crotonoyl-CoA (R01175, EC 1.3.8.1, 1.3.8.7). Catalysed by butyryl-CoA dehydrogenase: Lcho_4207; acyl-CoA dehydrogenase: Lcho_1213.
* alpha-D-Glucose <=> beta-D-Glucose (R01602, EC 5.1.3.3). Catalysed by aldose 1-epimerase: Lcho_3331.
* beta-D-Glucose <=> beta-D-Glucose 6-phosphate. ATP + beta-D-Glucose <=> ADP + beta-D-Glucose 6-phosphate (R01600, EC 2.7.1.2). Catalysed by glucokinase: Lcho_1691, Lcho_3330.
* Apo-[acyl-carrier protein] <=> Acyl-carrier protein. CoA + Apo-[acyl-carrier protein] <=> Adenosine 3',5'-bisphosphate + Acyl-carrier protein (R01625, EC 2.7.8.7). Catalysed by holo-[acyl-carrier protein] synthase: Lcho_0594.
* alpha-D-Glucose <=> alpha-D-Glucose 6-phosphate. ATP + alpha-D-Glucose <=> ADP + alpha-D-Glucose 6-phosphate (R01786, EC 2.7.1.2). Catalysed by glucokinase: Lcho_1691, Lcho_3330.
* N-Acetylornithine <=> N-Acetyl-L-glutamate 5-semialdehyde. N-Acetylornithine + 2-Oxoglutarate <=> N-Acetyl-L-glutamate 5-semialdehyde + L-Glutamate (R02283, EC 2.6.1.11). Catalysed by acetylornithine/N-succinyldiaminopimelate aminotransferase: Lcho_0906.
* Prunasin <=> Mandelonitrile. Prunasin + H2O <=> Mandelonitrile + D-Glucose (R02558, EC 3.2.1.21). Catalysed by beta-glucosidase: Lcho_4330; beta-glucosidase: Lcho_4320.
* Prunasin <=> Amygdalin. Prunasin + D-Glucose <=> Amygdalin + H2O (R02985, EC 3.2.1.21). Catalysed by beta-glucosidase: Lcho_4330; beta-glucosidase: Lcho_4320.
* (S)-3-Hydroxybutanoyl-CoA <=> Crotonoyl-CoA. (S)-3-Hydroxybutanoyl-CoA <=> Crotonoyl-CoA + H2O (R03026, EC 4.2.1.17). Catalysed by enoyl-CoA hydratase: Lcho_0266.
* (S)-2-Methylbutanoyl-CoA <=> 2-Methylbut-2-enoyl-CoA. (S)-2-Methylbutanoyl-CoA + Acceptor <=> 2-Methylbut-2-enoyl-CoA + Reduced acceptor (R03172, EC 1.3.8.1, 1.3.8.7). Catalysed by butyryl-CoA dehydrogenase: Lcho_4207; acyl-CoA dehydrogenase: Lcho_1213.
* 5-Phosphoribosylamine <=> 5'-Phosphoribosylglycinamide. ATP + 5-Phosphoribosylamine + Glycine <=> ADP + Orthophosphate + 5'-Phosphoribosylglycinamide (R04144, EC 6.3.4.13). Catalysed by phosphoribosylamine---glycine ligase: Lcho_1952.
* 5'-Phosphoribosylglycinamide <=> 5'-Phosphoribosyl-N-formylglycinamide. 10-Formyltetrahydrofolate + 5'-Phosphoribosylglycinamide <=> Tetrahydrofolate + 5'-Phosphoribosyl-N-formylglycinamide (R04325, EC 2.1.2.2). Catalysed by phosphoribosylglycinamide formyltransferase 1: Lcho_0740.
* 5'-Phosphoribosyl-N-formylglycinamide <=> 2-(Formamido)-N1-(5'-phosphoribosyl)acetamidine. ATP + 5'-Phosphoribosyl-N-formylglycinamide + L-Glutamine + H2O <=> ADP + Orthophosphate + 2-(Formamido)-N1-(5'-phosphoribosyl)acetamidine + L-Glutamate (R04463, EC 6.3.5.3). Catalysed by phosphoribosylformylglycinamidine synthase: Lcho_1915.
* 2-(Formamido)-N1-(5'-phosphoribosyl)acetamidine <=> Aminoimidazole ribotide. ATP + 2-(Formamido)-N1-(5'-phosphoribosyl)acetamidine <=> ADP + Orthophosphate + Aminoimidazole ribotide (R04208, EC 6.3.3.1). Catalysed by phosphoribosylformylglycinamidine cyclo-ligase: Lcho_1977.
* Aminoimidazole ribotide <=> 5-Carboxyamino-1-(5-phospho-D-ribosyl)imidazole. ATP + Aminoimidazole ribotide + HCO3- <=> ADP + Orthophosphate + 5-Carboxyamino-1-(5-phospho-D-ribosyl)imidazole (R07404, EC 6.3.4.18). Catalysed by 5-(carboxyamino)imidazole ribonucleotide synthase: Lcho_0366.
* 5-Carboxyamino-1-(5-phospho-D-ribosyl)imidazole <=> 1-(5-Phospho-D-ribosyl)-5-amino-4-imidazolecarboxylate (R07405, EC 5.4.99.18). Catalysed by 5-(carboxyamino)imidazole ribonucleotide mutase: Lcho_0365.
* 1-(5-Phospho-D-ribosyl)-5-amino-4-imidazolecarboxylate <=> 1-(5'-Phosphoribosyl)-5-amino-4-(N-succinocarboxamide)-imidazole. ATP + 1-(5-Phospho-D-ribosyl)-5-amino-4-imidazolecarboxylate + L-Aspartate <=> ADP + Orthophosphate + 1-(5'-Phosphoribosyl)-5-amino-4-(N-succinocarboxamide)-imidazole (R04591, EC 6.3.2.6). Catalysed by phosphoribosylaminoimidazole-succinocarboxamide synthase: Lcho_0362.
* 1-(5'-Phosphoribosyl)-5-amino-4-(N-succinocarboxamide)-imidazole <=> 1-(5'-Phosphoribosyl)-5-amino-4-imidazolecarboxamide. 1-(5'-Phosphoribosyl)-5-amino-4-(N-succinocarboxamide)-imidazole <=> Fumarate + 1-(5'-Phosphoribosyl)-5-amino-4-imidazolecarboxamide (R04559, EC 4.3.2.2). Catalysed by adenylosuccinate lyase: Lcho_4111.
* 1-(5'-Phosphoribosyl)-5-amino-4-imidazolecarboxamide <=> 1-(5'-Phosphoribosyl)-5-formamido-4-imidazolecarboxamide. 10-Formyltetrahydrofolate + 1-(5'-Phosphoribosyl)-5-amino-4-imidazolecarboxamide <=> Tetrahydrofolate + 1-(5'-Phosphoribosyl)-5-formamido-4-imidazolecarboxamide (R04560, EC 2.1.2.3). Catalysed by phosphoribosylaminoimidazolecarboxamide formyltransferase / IMP cyclohydrolase: Lcho_0532.
* 5'-Phosphoribosylglycinamide <=> 5'-Phosphoribosyl-N-formylglycinamide. Formate + ATP + 5'-Phosphoribosylglycinamide <=> ADP + Orthophosphate + 5'-Phosphoribosyl-N-formylglycinamide (R06974, EC 6.3.1.21). Catalysed by phosphoribosylglycinamide formyltransferase 2: Lcho_0122.
* (2S,3S)-3-Hydroxy-2-methylbutanoyl-CoA <=> 2-Methylbut-2-enoyl-CoA. (2S,3S)-3-Hydroxy-2-methylbutanoyl-CoA <=> 2-Methylbut-2-enoyl-CoA + H2O (R04204, EC 4.2.1.17). Catalysed by enoyl-CoA hydratase: Lcho_0266.
* 2-Octaprenyl-6-methoxy-1,4-benzoquinone <=> 2-Octaprenyl-3-methyl-6-methoxy-1,4-benzoquinone. 2-Octaprenyl-6-methoxy-1,4-benzoquinone + S-Adenosyl-L-methionine <=> 2-Octaprenyl-3-methyl-6-methoxy-1,4-benzoquinone + S-Adenosyl-L-homocysteine (R04990). Catalysed by demethylmenaquinone methyltransferase / 2-methoxy-6-polyprenyl-1,4-benzoquinol methylase: Lcho_3512.
* Ethanol <=> Acetaldehyde. Ethanol + 2 Ferricytochrome c <=> 2 Ferrocytochrome c + Acetaldehyde + 2 H+ (R05198, EC 1.1.2.8). Catalysed by alcohol dehydrogenase (cytochrome c): Lcho_0851, Lcho_1811.
* 2-Octaprenyl-3-methyl-5-hydroxy-6-methoxy-1,4-benzoquinone <=> Ubiquinone-8. 2-Octaprenyl-3-methyl-5-hydroxy-6-methoxy-1,4-benzoquinone + S-Adenosyl-L-methionine <=> Ubiquinone-8 + S-Adenosyl-L-homocysteine (R05614, EC 2.1.1.64). Catalysed by 2-polyprenyl-6-hydroxyphenyl methylase / 3-demethylubiquinone-9 3-methyltransferase: Lcho_0957.
* Dihydro-heme d1 <=> Heme d1. Dihydro-heme d1 + Acceptor <=> Heme d1 + Reduced acceptor (R12698). Catalysed by dihydro-heme d1 dehydrogenase: Lcho_1450.
* UDP-glucose <=> D-Glucose 1-phosphate. UTP + D-Glucose 1-phosphate <=> Diphosphate + UDP-glucose (R00289, EC 2.7.7.9). Catalysed by UTP--glucose-1-phosphate uridylyltransferase: Lcho_3626.
* D-Fructose <=> D-Fructose 6-phosphate. ATP + D-Fructose <=> ADP + D-Fructose 6-phosphate (R00760, EC 2.7.1.4). Catalysed by fructokinase: Lcho_2220.
* Sucrose <=> D-Fructose. Sucrose + H2O <=> D-Fructose + D-Glucose (R00801, EC 3.2.1.20, 3.2.1.26). Catalysed by alpha-glucosidase: Lcho_3217, Lcho_3325, Lcho_3326; beta-fructofuranosidase: Lcho_3297.
* Prephytoene diphosphate <=> all-trans-Phytoene + Diphosphate (R07270, EC 2.5.1.32). Catalysed by 15-cis-phytoene synthase: Lcho_2549.
* Enzyme N6-(dihydrolipoyl)lysine + NAD+ <=> Enzyme N6-(lipoyl)lysine + NADH + H+ (R07618, EC 1.8.1.4). Catalysed by dihydrolipoyl dehydrogenase: Lcho_1648, Lcho_2881.

Other genes on the map:
* Lcho_0612: fatty acid/phospholipid synthesis protein PlsX [K03621; EC 2.3.1.274]
* Lcho_1472: Sterol-binding domain protein [K24843]

Modules complete in this genome:
* Valine/isoleucine biosynthesis, pyruvate => valine / 2-oxobutanoate => isoleucine (M00019)
* Cysteine biosynthesis, serine => cysteine (M00021)
* Shikimate pathway, phosphoenolpyruvate + erythrose-4P => chorismate (M00022)
* Tryptophan biosynthesis, chorismate => tryptophan (M00023)
* Phenylalanine biosynthesis, chorismate => phenylpyruvate => phenylalanine (M00024)
* Riboflavin biosynthesis, plants and bacteria, GTP => riboflavin/FMN/FAD (M00125)
* Histidine biosynthesis, PRPP => histidine (M00026)
* Glyoxylate cycle (M00012)
* Pantothenate biosynthesis, valine/L-aspartate => pantothenate (M00119)
* Threonine biosynthesis, aspartate => homoserine => threonine (M00018)
* Heme biosynthesis, plants and bacteria, glutamate => heme (M00121)
* Leucine biosynthesis, 2-oxoisovalerate => 2-oxoisocaproate (M00432)
* dTDP-L-Rha biosynthesis, Glc-1P => dTDP-L-Rha (M00793)
